Biosynthesis of vancomycin group antibiotics in Lactobacillus helveticus R0052
Subsystem of Path2Models BMID000000142095, a genome-scale metabolic model of Lactobacillus helveticus R0052. It holds 1 reaction and 1 gene.
The model assigns no subsystems; reactions are grouped by the KEGG pathway of their KEGG reaction, so a group may be only a fragment of its pathway. Arrows are two-way because the pipeline did not curate directions.

1. dTDPglucose 4,6-hydro-lyase, EC 4.2.1.46
   H2O + dTDP-4-dehydro-6-deoxy-alpha-D-glucose <-> dTDP-alpha-D-glucose  (intracellular)
   Genes: R0052_10015
   KEGG R06513